Path2Models BMID000000141449: Starch and sucrose metabolism
Organism: Thioalkalivibrio sp. (strain HL-EbGR7)
19 reactions and 24 genes.
The model assigns no subsystems; reactions are grouped by the KEGG pathway of their KEGG reaction, so a group may be only a fragment of its pathway. Arrows are two-way because the pipeline did not curate directions.

1. UDP-glucose:D-fructose 2-alpha-D-glucosyltransferase, EC 2.4.1.13
   H(+) + sucrose + UDP <-> beta-D-fructofuranose + UDP-D-glucose(2-)  (intracellular)
   Genes: Tgr7_0177

2. ATP:D-fructose 6-phosphotransferase, EC 2.7.1.1, 2.7.1.4
   H(+) + ADP + beta-D-fructofuranose 6-phosphate(2-) <-> beta-D-fructofuranose + ATP  (intracellular)
   Genes: Tgr7_0095 or Tgr7_2646

3. UTP:alpha-D-glucose-1-phosphate uridylyltransferase, EC 2.7.7.9
   H(+) + diphosphate(3-) + UDP-D-glucose(2-) <-> H(+) + UTP (3-) + alpha-D-glucose 1-phosphate(2-)  (intracellular)
   Genes: Tgr7_1549 or MetaCyc_GH5B_1574_MONOMER

4. alpha-D-Glucose 1-phosphate 1,6-phosphomutase, EC 5.4.2.10, 5.4.2.2, 5.4.2.5, 5.4.2.6, 5.4.2.8
   alpha-D-glucose 6-phosphate(2-) <-> alpha-D-glucose 1-phosphate(2-)  (intracellular)
   Genes: Tgr7_1484 or MetaCyc_GH5B_1508_MONOMER

5. UDP-glucose glucophosphohydrolase, EC 3.6.1.45, 3.6.1.8, 3.6.1.9
   H2O + UDP-D-glucose(2-) <-> 2 H(+) + UMP(2-) + alpha-D-glucose 1-phosphate(2-)  (intracellular)
   Genes: Tgr7_2504

6. ATP:alpha-D-glucose-1-phosphate adenylyltransferase, EC 2.7.7.27
   H(+) + ATP + alpha-D-glucose 1-phosphate(2-) <-> diphosphate(3-) + ADP-D-glucose  (intracellular)
   Genes: Tgr7_2073 or MetaCyc_GH5B_2104_MONOMER

7. ADP-glucose:1,4-alpha-D-glucan 4-alpha-D-glucosyltransferase, EC 2.4.1.21
   linear maltodextrin + ADP <-> ADP-D-glucose + linear maltodextrin  (intracellular)
   Genes: Tgr7_0874

8. 1,4-alpha-D-Glucan:1,4-alpha-D-glucan 6-alpha-D-(1,4-alpha-D-glucano)-transferase, EC 2.4.1.18
   linear maltodextrin <-> starch  (intracellular)
   Genes: Tgr7_2074

9. 1,4-alpha-D-Glucan:orthophosphate alpha-D-glucosyltransferase, EC 2.4.1.1
   linear maltodextrin + alpha-D-glucose 1-phosphate(2-) <-> starch + phosphate  (intracellular)
   Genes: Tgr7_0359 or Tgr7_0534

10. R09995
   alpha,alpha-trehalose <-> starch  (intracellular)
   Genes: Tgr7_0567

11. 1,4-alpha-D-Glucan:1,4-alpha-D-glucan 4-alpha-D-glycosyltransferase, EC 2.4.1.25
   maltose <-> D-glucopyranose + linear maltodextrin  (intracellular)
   Genes: Tgr7_2071

12. UDP-glucose:NAD+ 6-oxidoreductase, EC 1.1.1.22
   H2O + UDP-D-glucose(2-) + 2 NAD(+) <-> 3 H(+) + 2 NADH(2-) + UDP-alpha-D-glucuronate(3-)  (intracellular)
   Genes: Tgr7_2339 or MetaCyc_GH5B_2377_MONOMER

13. UDP-glucuronate 4-epimerase, EC 5.1.3.6
   UDP-alpha-D-galacturonate <-> UDP-alpha-D-glucuronate(3-)  (intracellular)
   Genes: Tgr7_2111

14. UDP-glucose:D-fructose-6-phosphate 2-alpha-D-glucosyltransferase, EC 2.4.1.14
   H(+) + sucrose 6(F)-phosphate(2-) + UDP <-> UDP-D-glucose(2-) + beta-D-fructofuranose 6-phosphate(2-)  (intracellular)
   Genes: Tgr7_0708 or MetaCyc_GH5B_710_MONOMER

15. alpha-D-Glucose 6-phosphate ketol-isomerase, EC 5.3.1.9
   beta-D-fructofuranose 6-phosphate(2-) <-> alpha-D-glucose 6-phosphate(2-)  (intracellular)
   Genes: Tgr7_0871 or MetaCyc_GH5B_874_MONOMER

16. ATP:alpha-D-glucose 6-phosphotransferase, EC 2.7.1.1, 2.7.1.2
   H(+) + alpha-D-glucose 6-phosphate(2-) + ADP <-> ATP + alpha-D-glucose  (intracellular)
   Genes: Tgr7_2721

17. maltose glucohydrolase, EC 3.2.1.20
   maltose + H2O <-> 2 alpha-D-glucose  (intracellular)
   Genes: Tgr7_2071

18. alpha-D-Glucose 6-phosphate phosphohydrolase, EC 3.1.3.9
   H2O + alpha-D-glucose 6-phosphate(2-) <-> phosphate + alpha-D-glucose  (intracellular)
   Genes: Tgr7_2721

19. beta-D-Glucose 1-phosphate 1,6-phosphomutase, EC 5.4.2.6
   beta-D-glucose 1-phosphate(2-) <-> beta-D-glucose 6-phosphate(2-)  (intracellular)

Genes: Tgr7_0871, MetaCyc_GH5B_874_MONOMER, Tgr7_1484, MetaCyc_GH5B_1508_MONOMER, Tgr7_2721, Tgr7_1549, MetaCyc_GH5B_1574_MONOMER, Tgr7_2339, MetaCyc_GH5B_2377_MONOMER, Tgr7_0095, Tgr7_2646, Tgr7_2504, Tgr7_0177, Tgr7_0708, MetaCyc_GH5B_710_MONOMER, Tgr7_2111, Tgr7_2073, MetaCyc_GH5B_2104_MONOMER, Tgr7_2074, Tgr7_0359, Tgr7_0534, Tgr7_2071, Tgr7_0874, Tgr7_0567